Cardiolipin Biosynthesis CL(14:1(9Z)/14:1(11Z)/18:1(11Z)/20:0) (PW010478)

Organism: Saccharomyces cerevisiae S288C
Source: YMDB

Reactions of these enzymes among the pathway's metabolites
1. PA(14:1(9Z)/14:1(11Z)) + Hydrogen Ion + Cytidine triphosphate => Pyrophosphate + CDP-DG(14:1(9Z)/14:1(11Z)); enzyme: Phosphatidate cytidylyltransferase (CDS1), Phosphatidate cytidylyltransferase, mitochondrial (TAM41)
2. CDP-DG(14:1(9Z)/14:1(11Z)) + Glycerol 3-phosphate => PGP(16:0/16:0) + Hydrogen Ion + Cytidine monophosphate; enzyme: CDP-diacylglycerol--glycerol-3-phosphate 3-phosphatidyltransferase (PGS1)
3. PGP(16:0/16:0) + water => phosphate + PG(16:0/16:0); enzyme: Phosphatidylglycerophosphatase GEP4, mitochondrial (GEP4)
4. PG(16:0/16:0) + CDP-DG(18:1(11Z)/20:0) => Cytidine monophosphate + Hydrogen Ion + CL(14:1(9Z)/14:1(11Z)/18:1(11Z)/20:0); enzyme: Cardiolipin synthase (CRD1)
5. CL(14:1(9Z)/14:1(11Z)/18:1(11Z)/20:0) => 1-MLCL(0:0/16:0/16:0/16:0); enzyme: Cld1p (N1P9W4)
6. 2-MLCL(16:0/16:0/16:0/0:0) => CL(14:1(9Z)/14:1(11Z)/18:1(11Z)/20:0); enzyme: Taz1p (N1NWI7)

Proteins
Probable 1-acyl-sn-glycerol-3-phosphate acyltransferase (SLC1, YDL052C, P33333); Glycerol-3-phosphate O-acyltransferase 1 (GPT1, YBL011W, P32784); Glycerol-3-phosphate O-acyltransferase 2 (GPT2, YKR067W, P36148); Lysophospholipid acyltransferase (ALE1, YOR175C, Q08548); CDP-diacylglycerol--glycerol-3-phosphate 3-phosphatidyltransferase (PGS1, YCL004W, P25578); Phosphatidate cytidylyltransferase (CDS1, YBR029C, P38221); Cardiolipin synthase (CRD1, YDL142C, Q07560); Lipase 5 (TGL5, YOR081C, Q12043); Lipase 4 (TGL4, YKR089C, P36165); Phosphatidylglycerophosphatase GEP4, mitochondrial (GEP4, YHR100C, P38812); Taz1p (N1NWI7); Cld1p (N1P9W4); Mitochondrial distribution and morphology protein 35 (MDM35, YKL053C-A, O60200); Mitochondrial distribution and morphology protein 10 (MDM10, YAL010C, P18409); Maintenance of mitochondrial morphology protein 1 (MMM1, YLL006W, P41800); Mitochondrial distribution and morphology protein 34 (MDM34, YGL219C, P53083); Phosphatidate cytidylyltransferase, mitochondrial (TAM41, YGR046W, P53230); Protein UPS1, mitochondrial (UPS1, YLR193C, Q05776); Lysophosphatidic acid:oleoyl-CoA acyltransferase 1 (LOA1, YPR139C, Q06508); Mitochondrial distribution and morphology protein 12 (MDM12, YOL009C, Q92328)

Metabolites
Coenzyme A; Glycerol 3-phosphate; Pyrophosphate; LPA(16:0/0:0); Cytidine triphosphate; Palmityl-CoA; Dihydroxyacetone phosphate; Cytidine monophosphate; NADPH; NADP; hexadec-2-enoyl-CoA; palmitoyl-CoA; hydron; water; phosphate; PA(16:0/16:1(9Z)); CL(14:1(9Z)/14:1(11Z)/18:1(11Z)/20:0); 1-MLCL(0:0/16:0/16:0/16:0); 2-MLCL(16:0/16:0/16:0/0:0); CDP-DG(14:1(9Z)/14:1(11Z)); CDP-DG(18:1(11Z)/20:0); PA(14:1(9Z)/14:1(11Z)); PGP(16:0/16:0); PG(16:0/16:0); Glycerone phosphate